Amino sugar and nucleotide sugar metabolism in Haemophilus influenzae 2019
Subsystem of 1232659.5 (emmamglass/PATHGENN), a genome-scale metabolic model of Haemophilus influenzae 2019. It holds 18 reactions and 16 genes.
The model file names no subsystems; reactions are grouped by the subsystem or pathway that their identifiers have in BiGG, VMH, KEGG or MetaCyc, so a group may be only a fragment of its pathway.
The model names genes by KEGG entries, such as hik:HifGL_001388. These are probably homologs, not this organism's own genes.

1. Protein-N(pai)-phosphohistidine:sugar N(pai)-phosphotransferase, EC 2.7.1.69
   N-Acetylmuramate + Protein N-pros-phosphohistidine <=> 2-acetamido-3-O-[(1R)-1-carboxylatoethyl]-2-deoxy-6-O-phosphonato-beta-D-glucopyranose + Protein histidine  (cytosol)
   Genes: hik:HifGL_001388

2. CTP:N-acetylneuraminate cytidylyltransferase, EC 2.7.7.43
   5-acetamido-3,5-dideoxy-D-glycero-beta-D-galacto-non-2-ulopyranosonate + CTP => CMP-N-acetylneuraminate + PPi + H+  (cytosol)
   Genes: hip:CGSHiEE_04135

3. Ctp:N-Glycoloylneuraminate Cytidylyltransferase, EC 2.7.7.43
   NeuNGc + CTP => CMP-NeuNGc + PPi + H+  (cytosol)
   Genes: hip:CGSHiEE_04135

4. UDP-N-acetylmuramate:NADP+ oxidoreductase, EC 1.1.1.158, 1.3.1.98
   UDP-MurNAc + NADP <=> NADPH + H+ + UDP-N-acetylglucosamine enolpyruvate  (cytosol)
   Genes: hiu:HIB_03270

5. UDP-N-acetylmuramate:NADP+ oxidoreductase, EC 1.1.1.158, 1.3.1.98
   UDP-MurNAc + NAD <=> NADH + H+ + UDP-N-acetylglucosamine enolpyruvate  (cytosol)
   Genes: hiu:HIB_03270

6. chitobiose N-acetylglucosaminohydrolase, EC 3.2.1.52
   Chitobiose + H2O <=> 2 N-Acetyl-beta-D-glucosamine  (cytosol)
   Genes: gdj:Gdia_1396 or hik:HifGL_000585

7. Atp:N-Acetyl-D-Glucosamine 6-Phosphotransferase, EC 2.7.1.59
   ATP + N-Acetyl-beta-D-glucosamine <=> N-Acetyl-D-glucosamine 6-phosphate + ADP + H+  (cytosol)
   Genes: hip:CGSHiEE_02450

8. N-Acetyl-D-glucosamine 6-phosphate 2-epimerase, EC 5.1.3.9
   N-Acetyl-D-glucosamine 6-phosphate <=> N-Acetylmannosamine 6-phosphate  (cytosol)
   Genes: hit:NTHI0231

9. ATP:N-acyl-D-mannosamine 6-phosphotransferase, EC 2.7.1.60
   N-Acetyl-D-mannosamine + ATP <=> N-Acetylmannosamine 6-phosphate + ADP + H+  (cytosol)
   Genes: hin:HI0144

10. N-Acetyl-D-glucosamine-6-phosphate amidohydrolase, EC 3.5.1.25
   H2O + N-Acetyl-D-glucosamine 6-phosphate <=> Acetate + D-Glucosamine phosphate  (cytosol)
   Genes: hit:NTHI0226

11. D-Glucosamine-6-Phosphate Aminohydrolase (Ketol Isomerizing), EC 3.5.99.6
   H2O + D-Glucosamine phosphate <=> NH3 + 6-O-phosphonato-beta-D-fructofuranose  (cytosol)
   Genes: hix:NTHI723_01562

12. Phosphoglucosamine Mutase, EC 5.4.2.10
   D-Glucosamine phosphate <=> D-Glucosamine1-phosphate  (cytosol)
   Genes: hip:CGSHiEE_04920

13. Glucosamine-1-Phosphate N-Acetyltransferase, EC 2.3.1.157
   Acetyl-CoA + D-Glucosamine1-phosphate => CoA + H+ + N-Acetyl-D-glucosamine1-phosphate  (cytosol)
   Genes: hin:HI0642

14. Udp-N-Acetylglucosamine Diphosphorylase, EC 2.7.7.23
   N-Acetyl-D-glucosamine1-phosphate + UTP <=> PPi + UDP-N-acetylglucosamine  (cytosol)
   Genes: hin:HI0642

15. Phosphoenolpyruvate:Udp-N-Acetyl-D-Glucosamine 1-Carboxyvinyl-Transferase, EC 2.5.1.7
   Phosphoenolpyruvate + UDP-N-acetylglucosamine => UDP-N-acetylglucosamine enolpyruvate + Phosphate  (cytosol)
   Genes: mpli:E1742_16830 or hiz:R2866_1319

16. CDP-4-dehydro-3,6-dideoxy-D-glucose:NAD+ 3-oxydoreductase, EC 1.17.1.1
   CDP-4-dehydro-3,6-dideoxy-D-glucose + H2O + NAD <=> CDP-4-dehydro-6-deoxy-D-glucose + NADH + H+  (cytosol)
   Genes: pfl:PFL_5093

17. CDP-4-dehydro-3,6-dideoxy-D-glucose:NADP+ 3-oxydoreductase, EC 1.17.1.1
   H2O + NADP + CDP-4-dehydro-3,6-dideoxy-D-glucose <=> NADPH + H+ + CDP-4-dehydro-6-deoxy-D-glucose  (cytosol)
   Genes: pfl:PFL_5093

18. N-Acetylneuraminate pyruvate-lyase (N-acetyl-D-mannosamine-forming), EC 4.1.3.3
   5-acetamido-3,5-dideoxy-D-glycero-beta-D-galacto-non-2-ulopyranosonate <=> Pyruvate + N-Acetyl-D-mannosamine  (cytosol)
   Genes: hit:NTHI0228